AGORA2 Staphylococcus aureus subsp aureus str Newman: Glutamate metabolism
Organism: Staphylococcus aureus subsp aureus str Newman
7 reactions and 8 genes.

- 1-Pyrroline-5-carboxylate + 2 H2O + NAD+ → L-glutamate + H+ + NADH in the cytosol. 1-pyrroline-5-carboxylate dehydrogenase (EC 1.5.1.12), encoded by CNH35_RS14415. MetaNetX MNXR69619.
- ATP + L-glutamate + Ammonium → ADP + L-glutamine + H+ + phosphate in the cytosol. Glutamine Synthetase (EC 6.3.1.2), encoded by 426430.8.1324_18.peg. Rhea 16172; KEGG R00253; MetaNetX MNXR100024.
- 2 L-glutamate + NADP+ ⇌ 2-Oxoglutarate + L-glutamine + H+ + NADPH in the cytosol. L-Glutamate:NADP+ oxidoreductase (transaminating) (EC 1.4.1.13), encoded by CNH35_RS02545 and CNH35_RS02540. MetaNetX MNXR31609.
- 2-Oxoglutarate + D-alanine ⇌ D-Glutamate + Pyruvate in the cytosol. D-alanine transaminase (EC 2.6.1.21), encoded by CNH35_RS09380. MetaNetX MNXR629.
- D-Glutamate ⇌ L-glutamate in the cytosol. glutamate racemase (EC 5.1.1.3), encoded by 426430.8.1159.peg. MetaNetX MNXR31606.
- 2-Oxoglutarate + L-glutamine + H+ + NADH → 2 L-glutamate + NAD+ in the cytosol. glutamate synthase (NADH2) (EC 1.4.1.13), encoded by 426430.8.479_1.peg or 426430.8.480_2.peg. MetaNetX MNXR31608.
- L-Glutamate 5-semialdehyde + H2O + NAD+ → L-glutamate + 2 H+ + NADH in the cytosol. 1-pyrroline-5-carboxylate dehydrogenase (EC 1.5.1.12), encoded by CNH35_RS14415. MetaNetX MNXR32297.

Genes: CNH35_RS09380, 426430.8.1324_18.peg, CNH35_RS02545, CNH35_RS02540, 426430.8.1159.peg, 426430.8.479_1.peg, 426430.8.480_2.peg, CNH35_RS14415